One subsystem of Chlamydomonas_reinhardtii_CC4414_GSMM (pramotec/GSMN_chlamy), a genome-scale metabolic model of Chlamydomonas reinhardtii: 18 reactions and 24 genes.

1. O3-Acetyl-L-serine acetate-lyase (adding hydrogen sulfide), chloroplast, EC 2.5.1.47
   O-Acetyl-L-serine + Selenide <-> Acetate + 2 H+ + Selenocysteine  (chloroplast)
   Genes: g15488.t1 or g4923.t1 or g5315.t1
   Note: Included by getModelFromHomology

2. O-Acetylhomoserine succinate-lyase (adding cysteine), chloroplast, EC 2.5.1.48
   O-Acetyl-L-homoserine + Selenocysteine -> Acetate + Selenocystathionine  (chloroplast)
   Genes: g12076.t1
   Note: Included by getModelFromHomology

3. Selenocystathionine L-homocysteine-lyase (deaminating), chloroplast, EC 4.4.1.8
   H2O + Selenocystathionine -> H+ + Ammonium + Pyruvate + Selenohomocysteine  (chloroplast)
   Genes: g11303.t1 or g3227.t1
   Note: Included by getModelFromHomology

4. O-Phosphorylhomoserine succinate-lyase (adding cysteine), chloroplast, EC 2.5.1
   H+ + O-Phospho-L-homoserine + Selenocysteine -> Phosphate + Selenocystathionine  (chloroplast)
   Genes: g12076.t1
   Note: Included by getModelFromHomology

5. O-Succinyl-L-homoserine succinate-lyase (adding cysteine), chloroplast, EC 2.5.1.48
   Selenocysteine + O-Succinyl-L-homoserine -> Selenocystathionine + Succinate  (chloroplast)
   Genes: g12076.t1
   Note: Included by getModelFromHomology

6. Se-Adenosylselenohomocysteine hydrolase, EC 3.3.1.1
   H2O + Se-Adenosylselenohomocysteine <-> Adenosine + H+ + Selenohomocysteine  (cytosol)
   Genes: g8890.t1
   Note: Included by getModelFromHomology

7. selenocysteine---tRNA ligase, EC 6.1.1.11
   ATP + L-Serine + tRNA(Sec) -> AMP + H+ + Diphosphate + L-Seryl-tRNA(Sec)  (mitochondria)
   Genes: g11137.t1 or g1380.t1 or g19275.t1 or g331.t1 or g1097.t1
   Note: Included by getModelFromHomology

8. Selenocysteine synthase, EC 2.9.1.1
   Selenophosphate + L-Seryl-tRNA(Sec) -> Phosphate + L-Selenocysteinyl-tRNA(Sec)  (mitochondria)
   Note: additional rxns from iCre1355 model

9. Selenite:ferredoxin oxidoreductase, cytosol, EC 1.8.7.1
   6 Reduced ferredoxin + Selenite -> 6 Oxidized ferredoxin + 3 H2O + 6 H+ + Selenide  (cytosol)
   Genes: (g11854.t1 or g14357.t1 or g4587.t1) and g4338.t1
   Note: Included by getModelFromHomology

10. O3-Acetyl-L-serine acetate-lyase (adding hydrogen sulfide), cytosol, EC 2.5.1.47
   O-Acetyl-L-serine + Selenide <-> Acetate + 2 H+ + Selenocysteine  (cytosol)
   Genes: g363.t1 or g15488.t1 or g4923.t1 or g5315.t1
   Note: Included by getModelFromHomology

11. O-Acetylhomoserine succinate-lyase (adding cysteine), cytosol, EC 2.5.1.48
   O-Acetyl-L-homoserine + Selenocysteine -> Acetate + Selenocystathionine  (cytosol)
   Genes: g12076.t1
   Note: Included by getModelFromHomology

12. Selenocystathionine L-homocysteine-lyase (deaminating), cytosol, EC 4.4.1.8
   H2O + Selenocystathionine -> H+ + Ammonium + Pyruvate + Selenohomocysteine  (cytosol)
   Genes: g11303.t1 or g3227.t1
   Note: Included by getModelFromHomology

13. O-Phosphorylhomoserine succinate-lyase (adding cysteine), cytosol, EC 2.5.1
   H+ + O-Phospho-L-homoserine + Selenocysteine -> Phosphate + Selenocystathionine  (cytosol)
   Genes: g12076.t1
   Note: Included by getModelFromHomology

14. Selenocysteine reductase
   H+ + Pyridoxine phosphate + Selenocysteine -> L-Alanine + Pyridoxal phosphate + Selenide  (cytosol)
   Genes: g9281.t1 or g15268.t1 or g18468.t1
   Note: Included by getModelFromHomology

15. O-Succinyl-L-homoserine succinate-lyase (adding cysteine), cytosol, EC 2.5.1.48
   Selenocysteine + O-Succinyl-L-homoserine -> Selenocystathionine + Succinate  (cytosol)
   Genes: g12076.t1
   Note: Included by getModelFromHomology

16. Selenite:ferredoxin oxidoreductase, mitochondria, EC 1.8.7.1
   6 Reduced ferredoxin + Selenite -> 6 Oxidized ferredoxin + 3 H2O + 6 H+ + Selenide  (mitochondria)
   Genes: (g11854.t1 or g14357.t1 or g4587.t1) and g12561.t1
   Note: Included by getModelFromHomology

17. O3-Acetyl-L-serine acetate-lyase (adding hydrogen sulfide), mitochondria, EC 2.5.1.47
   O-Acetyl-L-serine + Selenide <-> Acetate + 2 H+ + Selenocysteine  (mitochondria)
   Genes: g15488.t1 or g4923.t1 or g5315.t1
   Note: Included by getModelFromHomology

18. selenide, water dikinase, EC 2.7.9.3
   ATP + H2O + Selenide -> AMP + 2 H+ + Phosphate + Selenophosphate  (mitochondria)
   Genes: g10339.t1 or g14331.t1 or g19307.t1
   Note: Included by getModelFromHomology

Subsystem: Selenocompound metabolism